Pathway: Starch and sucrose metabolism - Shewanella baltica OS155
KEGG pathway sbl00500
Organism: Shewanella baltica OS155 (Prokaryotes > Bacteria > other Gammaproteobacteria > Shewanella)
The steps and any description are KEGG's general ones. This genome's genes are matched to them by orthology.
Class: Metabolism > Carbohydrate metabolism

## Glycogen biosynthesis, glucose-1P => glycogen/starch (module M00854, complete in this genome)
1. D-Glucose 1-phosphate => UDP-glucose. UTP + D-Glucose 1-phosphate <=> Diphosphate + UDP-glucose (R00289, EC 2.7.7.9). Catalysed by UTP--glucose-1-phosphate uridylyltransferase: Sbal_1483.
2. UDP-glucose => Amylose. Reaction R00292. No gene is listed for this step.
3. From the substrate of step 1: D-Glucose 1-phosphate => ADP-glucose. ATP + D-Glucose 1-phosphate <=> Diphosphate + ADP-glucose (R00948, EC 2.7.7.27). Catalysed by glucose-1-phosphate adenylyltransferase: Sbal_1334.
4. ADP-glucose => Amylose. ADP-glucose + Amylose <=> ADP + Amylose (R02421, EC 2.4.1.21). Catalysed by starch synthase: Sbal_1335.
5. Amylose <=> Starch (R02110, EC 2.4.1.18). Catalysed by 1,4-alpha-glucan branching enzyme: Sbal_1331.

## Glycogen degradation, glycogen => glucose-6P (module M00855, partly present)
1. Starch => D-Glucose 1-phosphate. Starch + Orthophosphate <=> Amylose + D-Glucose 1-phosphate (R02111, EC 2.4.1.1). Catalysed by glycogen phosphorylase: Sbal_1333; 4-alpha-glucanotransferase: Sbal_1330.
2. D-Glucose 1-phosphate <=> D-Glucose 6-phosphate (R08639, EC 5.4.2.2). Catalysed by phosphoglucomutase: Sbal_2225, Sbal_4511.

## Further reactions
Starch => Maltodextrin. Starch + n H2O <=> (n+1) Maltodextrin (R11261, EC 3.2.1.68). Catalysed by isoamylase: Sbal_1332.
D-Glucose => D-Glucose 6-phosphate. ATP + D-Glucose <=> ADP + D-Glucose 6-phosphate (R00299, EC 2.7.1.2). Catalysed by glucokinase: Sbal_1406.
D-Glucose 6-phosphate <=> D-Fructose 6-phosphate (R00771, EC 5.3.1.9). Catalysed by glucose-6-phosphate isomerase: Sbal_1043.
alpha,alpha-Trehalose => alpha,alpha'-Trehalose 6-phosphate. alpha,alpha-Trehalose + Protein N(pi)-phospho-L-histidine <=> alpha,alpha'-Trehalose 6-phosphate + Protein histidine (R02780, EC 2.7.1.201). Catalysed by sugar PTS system EIIA component: Sbal_2362.
Cellobiose => D-Glucose. Cellobiose + H2O <=> 2 D-Glucose (R00306, EC 3.2.1.21). Catalysed by beta-glucosidase: Sbal_1133; beta-glucosidase: Sbal_1131.
Cellodextrin => Cellobiose + D-Glucose. Cellodextrin + (n-2) H2O <=> (n-2) D-Glucose + Cellobiose (R02887, EC 3.2.1.21). Catalysed by beta-glucosidase: Sbal_1133; beta-glucosidase: Sbal_1131.
Starch => D-Glucose. Starch + H2O <=> D-Glucose + Starch (R01790, EC 3.2.1.3). Catalysed by glucoamylase: Sbal_2348, Sbal_2349.
Maltose => D-Glucose. Maltose + H2O <=> 2 D-Glucose (R00028, EC 3.2.1.20). Catalysed by alpha-glucosidase: Sbal_2287, Sbal_2329, Sbal_4573.
Maltose => Maltose 6'-phosphate. Protein N(pi)-phospho-L-histidine + Maltose <=> Protein histidine + Maltose 6'-phosphate (R04111, EC 2.7.1.208). Catalysed by sugar PTS system EIIA component: Sbal_2362.
Maltose => D-Glucose + Amylose. Amylose + n D-Glucose <=> n Maltose (R05196, EC 2.4.1.25). Catalysed by 4-alpha-glucanotransferase: Sbal_1330.
Dextrin => D-Glucose. Dextrin + H2O <=> D-Glucose + Dextrin (R01791, EC 3.2.1.3). Catalysed by glucoamylase: Sbal_2348, Sbal_2349.
Sucrose => D-Glucose + D-Fructose. Sucrose + H2O <=> D-Fructose + D-Glucose (R00801, EC 3.2.1.20). Catalysed by alpha-glucosidase: Sbal_2287, Sbal_2329, Sbal_4573.
D-Fructose => D-Fructose 6-phosphate. ATP + D-Fructose <=> ADP + D-Fructose 6-phosphate (R00760, EC 2.7.1.4). Catalysed by fructokinase: Sbal_1134, Sbal_1475, Sbal_4285.
Sucrose <=> D-Fructose + D-Glucose 1-phosphate. Sucrose + Orthophosphate <=> D-Fructose + D-Glucose 1-phosphate (R00803, EC 2.4.1.7). Catalysed by sucrose phosphorylase: Sbal_4288.
beta-D-Glucoside => D-Glucose. beta-D-Glucoside + H2O <=> D-Glucose + ROH (R03527, EC 3.2.1.21). Catalysed by beta-glucosidase: Sbal_1133; beta-glucosidase: Sbal_1131.

## Modules complete in this genome
Glycogen biosynthesis, glucose-1P => glycogen/starch (M00854)
